Valine, leucine and isoleucine degradation in an organism or community that the file does not name
Subsystem of Gonzalez2010_N_pharaonis_metabolism (ankueken/network_reduction_by_balanced_complexes), a genome-scale metabolic model of an organism or community that the file does not name. It holds 18 reactions.
The model file names no subsystems; reactions are grouped by the subsystem or pathway that their identifiers have in BiGG, VMH, KEGG or MetaCyc, so a group may be only a fragment of its pathway.

1. (R)-2-Methyl-3-oxopropanoyl-CoA 2-epimerase
   (S)-2-Methyl-3-oxopropanoyl-CoA => (R)-2-Methyl-3-oxopropanoyl-CoA  (intracellular)

2. (R)-2-Methyl-3-oxopropanoyl-CoA CoA-carbonylmutase
   (R)-2-Methyl-3-oxopropanoyl-CoA => Succinyl-CoA  (intracellular)

3. (R)-2-Methyl-3-oxopropanoyl-CoA CoA-carbonylmutase
   Succinyl-CoA => (R)-2-Methyl-3-oxopropanoyl-CoA  (intracellular)

4. (R)-2-Methyl-3-oxopropanoyl-CoA 2-epimerase
   (R)-2-Methyl-3-oxopropanoyl-CoA => (S)-2-Methyl-3-oxopropanoyl-CoA  (intracellular)

5. L-Valine:2-oxoglutarate aminotransferase
   L-Valine + 2-Oxoglutarate => L-Glutamate + 3-Methyl-2-oxobutanoic acid  (intracellular)

6. L-Valine:2-oxoglutarate aminotransferase
   L-Glutamate + 3-Methyl-2-oxobutanoic acid => L-Valine + 2-Oxoglutarate  (intracellular)

7. L-Leucine:2-oxoglutarate aminotransferase
   L-Leucine + 2-Oxoglutarate => 4-Methyl-2-oxopentanoate + L-Glutamate  (intracellular)

8. L-Leucine:2-oxoglutarate aminotransferase
   4-Methyl-2-oxopentanoate + L-Glutamate => L-Leucine + 2-Oxoglutarate  (intracellular)

9. L-Isoleucine:2-oxoglutarate aminotransferase
   L-Isoleucine + 2-Oxoglutarate => L-Glutamate + (3R)-3-Methyl-2-oxopentanoic acid  (intracellular)

10. L-Isoleucine:2-oxoglutarate aminotransferase
   L-Glutamate + (3R)-3-Methyl-2-oxopentanoic acid => L-Isoleucine + 2-Oxoglutarate  (intracellular)

11. (2S,3S)-3-Hydroxy-2-methylbutanoyl-CoA:NAD+ oxidoreductase
   NAD+ + (2S,3S)-3-Hydroxy-2-methylbutanoyl-CoA => NADH + 2-Methylacetoacetyl-CoA + H+  (intracellular)

12. (2S,3S)-3-Hydroxy-2-methylbutanoyl-CoA:NAD+ oxidoreductase
   NADH + 2-Methylacetoacetyl-CoA + H+ => NAD+ + (2S,3S)-3-Hydroxy-2-methylbutanoyl-CoA  (intracellular)

13. 4.2.1.18
   (S)-3-Hydroxy-3-methylglutaryl-CoA => H2O + 3-Methylglutaconyl-CoA  (intracellular)

14. 4.2.1.18
   H2O + 3-Methylglutaconyl-CoA => (S)-3-Hydroxy-3-methylglutaryl-CoA  (intracellular)

15. 3-Hydroxy-2-methylpropanoate:NAD+ oxidoreductase
   NAD+ + (S)-3-Hydroxyisobutyrate => NADH + (S)-Methylmalonate semialdehyde + H+  (intracellular)

16. 3-Hydroxy-2-methylpropanoate:NAD+ oxidoreductase
   NADH + (S)-Methylmalonate semialdehyde + H+ => NAD+ + (S)-3-Hydroxyisobutyrate  (intracellular)

17. 3-Hydroxyisopentyl-CoA hydro-lyase
   3-Hydroxyisovaleryl-CoA => 3-Methylcrotonyl-CoA + H2O  (intracellular)

18. 3-Hydroxyisopentyl-CoA hydro-lyase
   3-Methylcrotonyl-CoA + H2O => 3-Hydroxyisovaleryl-CoA  (intracellular)